Path2Models BMID000000140793: Monoterpenoid biosynthesis
Organism: Methylibium petroleiphilum (strain PM1)
2 reactions.
The model assigns no subsystems; reactions are grouped by the KEGG pathway of their KEGG reaction, so a group may be only a fragment of its pathway. Arrows are two-way because the pipeline did not curate directions.

1. geranyl-diphosphate diphosphate-lyase [(3S)-linalool-forming], EC 4.2.3.-, 4.2.3.25
   Geranyl diphosphate + H2O ⇌ diphosphate(3-) + (S)-linalool  (intracellular)

2. geranyl-diphosphate diphosphate-lyase [(3R)-linalool-forming], EC 4.2.3.26
   Geranyl diphosphate + H2O ⇌ diphosphate(3-) + (R)-linalool  (intracellular)